One subsystem of KBase model GCF_000008505.1, a genome-scale metabolic model of [Bacillus thuringiensis] serovar konkukian str. 97-27: 11 reactions and 13 genes.
The model file names no subsystems; reactions are grouped by the subsystem or pathway that their identifiers have in BiGG, VMH, KEGG or MetaCyc, so a group may be only a fragment of its pathway.

1. CoA:apo-[acyl-carrier-protein] pantetheinephosphotransferase, EC 2.7.8.-, 2.7.8.7
   CoA + apo-ACP <-> Adenosine 3-5-bisphosphate + ACP  (cytosol)
   Genes: BT9727_0222
   KEGG R01625

2. ATP:pantothenate 4'-phosphotransferase, EC 2.7.1.33
   ATP + PAN <-> ADP + H+ + 4-phosphopantothenate  (cytosol)
   Genes: BT9727_0061 or BT9727_2652
   KEGG R03018

3. (R)-4'-Phosphopantothenate:L-cysteine ligase, EC 6.3.2.5
   CTP + L-Cysteine + 4-phosphopantothenate -> PPi + CMP + 2 H+ + (R)-4'-Phosphopantothenoyl-L-cysteine  (cytosol)
   Genes: BT9727_3610 and BT9727_2672
   KEGG R04231

4. N-[(R)-4'-Phosphopantothenoyl]-L-cysteine carboxy-lyase, EC 4.1.1.36
   H+ + (R)-4'-Phosphopantothenoyl-L-cysteine -> CO2 + Phosphopantetheine  (cytosol)
   Genes: BT9727_2672 and BT9727_3610
   KEGG R03269

5. ATP:pantetheine-4'-phosphate adenylyltransferase, EC 2.7.7.3
   ATP + Phosphopantetheine <-> PPi + Dephospho-CoA  (cytosol)
   Genes: BT9727_3671
   KEGG R03035

6. ATP:dephospho-CoA 3'-phosphotransferase, EC 2.7.1.24
   ATP + Dephospho-CoA -> ADP + CoA + H+  (cytosol)
   Genes: BT9727_4314
   KEGG R00130

7. (R)-4'-Phosphopantothenate:L-cysteine ligase, EC 6.3.2.5, 6.3.2.51
   ATP + L-Cysteine + 4-phosphopantothenate -> PPi + AMP + 2 H+ + (R)-4'-Phosphopantothenoyl-L-cysteine  (cytosol)
   Genes: BT9727_2672 and BT9727_3610
   KEGG R04230

8. (R)-Pantoate:NADP+ 2-oxidoreductase, EC 1.1.1.169
   NADP + Pantoate <-> NADPH + H+ + 2-Dehydropantoate  (cytosol)
   Genes: (BT9727_1693 and BT9727_1283) or (BT9727_1723 and BT9727_3662)
   KEGG R02472

9. 5,10-Methylenetetrahydrofolate:3-methyl-2-oxobutanoate hydroxymethyltransferase, EC 2.1.2.11
   H2O + 3-Methyl-2-oxobutanoate + 5-10-Methylenetetrahydrofolate <-> Tetrahydrofolate + 2-Dehydropantoate  (cytosol)
   Genes: BT9727_1421
   KEGG R01226

10. 2,3-Dihydroxy-3-methylbutanoate:NADP+ oxidoreductase (isomerizing), EC 1.1.1.86
   NADPH + H+ + ALCTT <-> NADP + 2,3-Dihydroxy-isovalerate  (cytosol)
   Genes: BT9727_1693 and BT9727_1283
   KEGG R03051

11. 2,3-Dihydroxy-3-methylbutanoate hydro-lyase, EC 4.2.1.9
   2,3-Dihydroxy-isovalerate -> H2O + 3-Methyl-2-oxobutanoate  (cytosol)
   Genes: BT9727_1694
   KEGG R01209

Genes: BT9727_3610, BT9727_2672, BT9727_1694, BT9727_4314, BT9727_3671, BT9727_0222, BT9727_0061, BT9727_2652, BT9727_1693, BT9727_1283, BT9727_1723, BT9727_3662, BT9727_1421

Subsystem: Pantothenate and CoA biosynthesis